One subsystem of SRR9274852.asm1 (Gibbons-Lab/2021_microbiome_course_data), a genome-scale metabolic model of an organism or community that the file does not name: 43 reactions and 36 genes.
The model file names no subsystems; reactions are grouped by the subsystem or pathway that their identifiers have in BiGG, VMH, KEGG or MetaCyc, so a group may be only a fragment of its pathway.

1. Copper (Cu+2) ABC transporter (periplasm), EC 3.6.3.4
   ATP [cytosol] + Copper [cytosol] + H2O [cytosol] -> ADP [cytosol] + Copper [periplasm] + H+ [cytosol] + Phosphate [cytosol]
   Genes: k141_16_12 or k141_41_116

2. Iron (II) transport via ABC system (periplasm)
   ATP [cytosol] + Fe2+ [periplasm] + H2O [cytosol] -> ADP [cytosol] + Fe2+ [cytosol] + H+ [cytosol] + Phosphate [cytosol]
   Genes: k141_24_97 or k141_25_39

3. Iron (II) transport in via proton symport (periplasm)
   Fe2+ [periplasm] + H+ [periplasm] -> Fe2+ [cytosol] + H+ [cytosol]
   Genes: k141_14_5

4. Iron transport from ferric-dicitrate via ABC system (periplasm)
   ATP [cytosol] + Fe(III)dicitrate [periplasm] + H2O [cytosol] -> ADP [cytosol] + 2 Citrate [cytosol] + Iron (Fe3+) [cytosol] + H+ [cytosol] + Phosphate [cytosol]
   Genes: k141_31_20 or k141_35_21 or k141_42_13

5. Iron (III) transport via ABC system (periplasm to cytoplasm), EC 3.6.3.30
   ATP [cytosol] + Iron (Fe3+) [periplasm] + H2O [cytosol] -> ADP [cytosol] + Iron (Fe3+) [cytosol] + H+ [cytosol] + Phosphate [cytosol]
   Genes: k141_24_56

6. Fe-enterobactin transport via ABC system (periplasm), EC 3.6.3.34
   ATP [cytosol] + Fe-enterobactin [periplasm] + H2O [cytosol] -> ADP [cytosol] + Fe-enterobactin [cytosol] + H+ [cytosol] + Phosphate [cytosol]

7. Fe-enterobactin reduction (Fe(III)-unloading)
   FADH2 + 2 Fe-enterobactin -> 2 Enterochelin + FAD + 2 Fe2+ + 2 H+  (cytosol)

8. Enterochelin transport (secretion periplasm)
   Enterochelin [periplasm] + H+ [periplasm] -> Enterochelin [extracellular space] + H+ [cytosol]

9. Mercury (Hg+2) ABC transporter (periplasm)
   ATP [cytosol] + H2O [cytosol] + Mercury charged 2 [cytosol] -> ADP [cytosol] + H+ [cytosol] + Mercury charged 2 [periplasm] + Phosphate [cytosol]
   Genes: k141_41_116

10. Potassium transport in via proton symport (periplasm)
   H+ [periplasm] + Potassium [periplasm] -> H+ [cytosol] + Potassium [cytosol]
   Genes: k141_2_57

11. Magnesium (Mg+2) ABC transporter (ubtake, periplasm), EC 3.6.3.2
   ATP [cytosol] + H2O [cytosol] + Magnesium [periplasm] -> ADP [cytosol] + H+ [cytosol] + Magnesium [cytosol] + Phosphate [cytosol]
   Genes: k141_26_47 or k141_41_234

12. Sodium proton antiporter (H:NA is 2) (periplasm)
   2 H+ [periplasm] + Sodium [cytosol] -> 2 H+ [cytosol] + Sodium [periplasm]
   Genes: k141_25_23

13. Ammonia reversible transport (periplasm)
   Ammonium [periplasm] <-> Ammonium [cytosol]
   Genes: k141_41_11 (can also be spontaneous)

14. O2 transport via diffusion (periplasm)
   O2 [periplasm] <-> O2 [cytosol]
   Genes: none (spontaneous)

15. Phosphate reversible transport via symport (periplasm)
   H+ [periplasm] + Phosphate [periplasm] -> H+ [cytosol] + Phosphate [cytosol]
   Genes: k141_34_27

16. Phosphate transport via ABC system (uptake, periplasm), EC 3.6.3.27
   ATP [cytosol] + H2O [cytosol] + Phosphate [periplasm] -> ADP [cytosol] + H+ [cytosol] + 2 Phosphate [cytosol]
   Genes: (k141_14_72 and k141_14_74) or (k141_14_72 and k141_14_73 and k141_14_74) or (k141_14_72 and k141_14_73 and k141_14_74 and k141_14_75)

17. Salmochelin S4 Fe III transport via ABC system periplasm
   ATP [cytosol] + H2O [cytosol] + Salmochelin-S4-Fe-III [periplasm] -> ADP [cytosol] + H+ [cytosol] + Phosphate [cytosol] + Salmochelin-S4-Fe-III [cytosol]

18. Salmochelin S4 Fe III reduction Fe III unloading
   FADH2 + 2 Salmochelin-S4-Fe-III -> FAD + 2 Fe2+ + 4 H+ + 2 Salmochelin-S4  (cytosol)

19. Salmochelin S4 transport secretion periplasm
   H+ [periplasm] + Salmochelin-S4 [periplasm] -> H+ [cytosol] + Salmochelin-S4 [extracellular space]

20. Selenite transport via diffusion, cytosol
   Selenite [extracellular space] <-> Selenite [cytosol]

21. Selenatenate transport via ABC system (periplasm)
   ATP [cytosol] + H2O [cytosol] + Selenate [periplasm] -> ADP [cytosol] + H+ [cytosol] + Phosphate [cytosol] + Selenate [cytosol]
   Genes: k141_18_43 or k141_24_97 or k141_31_100 or (k141_26_112 and k141_31_100)

22. SELt
   Selenate [extracellular space] <-> Selenate [cytosol]

23. Selenate transport via proton symport (periplasm)
   2 H+ [periplasm] + Selenate [periplasm] -> 2 H+ [cytosol] + Selenate [cytosol]
   Genes: k141_18_43

24. Selenite ABC transporter (periplasm)
   ATP [cytosol] + H2O [cytosol] + Selenite [periplasm] -> ADP [cytosol] + H+ [cytosol] + Phosphate [cytosol] + Selenite [cytosol]
   Genes: k141_18_43

25. Selenite transport via proton symport (periplasm)
   H+ [periplasm] + Selenite [periplasm] -> H+ [cytosol] + Selenite [cytosol]
   Genes: k141_18_43

26. Sulfate transport via ABC system (periplasm), EC 3.6.3.25
   ATP [cytosol] + H2O [cytosol] + Sulfate [periplasm] -> ADP [cytosol] + H+ [cytosol] + Phosphate [cytosol] + Sulfate [cytosol]
   Genes: k141_14_106 or k141_18_43 or (k141_26_112 and k141_31_100)

27. Thiosulfate transport via ABC system (periplasm), EC 3.6.3.25
   ATP [cytosol] + H2O [cytosol] + Thiosulfate [periplasm] -> ADP [cytosol] + H+ [cytosol] + Phosphate [cytosol] + Thiosulfate [cytosol]
   Genes: k141_18_43 or (k141_26_112 and k141_31_100)

28. Cadmium (Cd+2) ABC transporter (periplasm), EC 3.6.3.3, 3.6.3.46
   ATP [cytosol] + Cadmium [cytosol] + H2O [cytosol] -> ADP [cytosol] + Cadmium [periplasm] + H+ [cytosol] + Phosphate [cytosol]
   Genes: k141_16_12 or k141_41_116

29. Cadmium (+2) transport in via permease (no H+)
   Cadmium [periplasm] -> Cadmium [cytosol]

30. Cadmium (Cd+2) transport out via proton antiport (periplasm)
   Cadmium [cytosol] + H+ [periplasm] -> Cadmium [periplasm] + H+ [cytosol]
   Genes: k141_26_135

31. Chloride transport out via proton antiport (2:1) (periplasm)
   2 Chloride [cytosol] + H+ [periplasm] -> 2 Chloride [periplasm] + H+ [cytosol]
   Genes: k141_25_18

32. Chloride ion transport in via diffusion (periplasm)
   Chloride [periplasm] -> Chloride [cytosol]

33. Cobalt (Co+2) ABC transporter (periplasm)
   ATP [cytosol] + Co2+ [cytosol] + H2O [cytosol] -> ADP [cytosol] + Co2+ [periplasm] + H+ [cytosol] + Phosphate [cytosol]
   Genes: k141_41_116 or (k141_14_59 and k141_46_87)

34. Cobalt II transport via ABC system periplasm I
   ATP [cytosol] + Co2+ [periplasm] + H2O [cytosol] -> ADP [cytosol] + Co2+ [cytosol] + H+ [cytosol] + Phosphate [cytosol]
   Genes: k141_24_23 or k141_46_87 or (k141_14_59 and k141_46_87)

35. Cobalt (Co+2) transport out via proton antiport (periplasm)
   Co2+ [cytosol] + H+ [periplasm] -> Co2+ [periplasm] + H+ [cytosol]
   Genes: k141_26_135

36. Manganese (Mn+2) transport out via proton antiport (periplasm)
   H+ [periplasm] + Manganese [cytosol] -> H+ [cytosol] + Manganese [periplasm]
   Genes: k141_26_135

37. Manganese Mn2 transport via ABC system periplasm, EC 3.6.3.35
   ATP [cytosol] + H2O [cytosol] + Manganese [periplasm] -> ADP [cytosol] + H+ [cytosol] + Manganese [cytosol] + Phosphate [cytosol]
   Genes: k141_24_56 or k141_24_97 or (k141_24_96 and k141_24_97)

38. Nickle (Ni+2) ABC transporter (periplasm), EC 3.6.3.24
   ATP [cytosol] + H2O [cytosol] + Nickel [cytosol] -> ADP [cytosol] + H+ [cytosol] + Nickel [periplasm] + Phosphate [cytosol]
   Genes: k141_18_67 or k141_18_68 or k141_41_116

39. Nickel transport via ABC system (uptake, periplasm), EC 3.6.3.24
   ATP [cytosol] + H2O [cytosol] + Nickel [periplasm] -> ADP [cytosol] + H+ [cytosol] + Nickel [cytosol] + Phosphate [cytosol]
   Genes: k141_26_47 or k141_26_56 or k141_46_87 or (k141_14_59 and k141_46_87) or (k141_26_54 and k141_26_55) or (k141_18_70 and k141_26_54 and k141_34_47) or (k141_26_54 and k141_26_55 and k141_34_47) or (k141_18_67 and k141_18_68 and k141_26_54 and k141_26_55)

40. Nickle (Ni+2) transport out via proton antiport (periplasm)
   H+ [periplasm] + Nickel [cytosol] -> H+ [cytosol] + Nickel [periplasm]
   Genes: k141_26_135

41. Zinc (Zn+2) ABC transporter, efflux (periplasm), EC 3.6.3.5
   ATP [cytosol] + H2O [cytosol] + Zinc [cytosol] -> ADP [cytosol] + H+ [cytosol] + Phosphate [cytosol] + Zinc [periplasm]
   Genes: k141_16_12 or k141_41_116

42. Zinc (Zn+2) transport via ABC system (periplasm), EC 3.6.3.5
   ATP [cytosol] + H2O [cytosol] + Zinc [periplasm] -> ADP [cytosol] + H+ [cytosol] + Phosphate [cytosol] + Zinc [cytosol]
   Genes: k141_14_59 or k141_24_97 or k141_35_21 or k141_42_13 or (k141_24_96 and k141_24_97)

43. Zinc (Zn+2) transport out via proton antiport (periplasm)
   H+ [periplasm] + Zinc [cytosol] -> H+ [cytosol] + Zinc [periplasm]
   Genes: k141_26_135

Genes: k141_16_12, k141_41_116, k141_26_135, k141_25_18, k141_14_59, k141_46_87, k141_24_23, k141_24_97, k141_25_39, k141_14_5, k141_31_20, k141_35_21, k141_42_13, k141_24_56, k141_2_57, k141_26_47, k141_41_234, k141_24_96, k141_25_23, k141_41_11, k141_18_67, k141_18_68, k141_26_56, k141_26_54, k141_26_55, k141_18_70, k141_34_47, k141_34_27, k141_14_72, k141_14_74, k141_14_73, k141_14_75, k141_18_43, k141_31_100, k141_26_112, k141_14_106

Subsystem: Inorganic Ion Transport and Metabolism